blankName (saracardoso/Metabolic_Models): Dietary fiber binding
Organism: Homo sapiens
12 reactions.

reaction | equation | compartment | EC | gene rule | PMID
Binding of Betaglucans with Glycocholate | glycocholate + Beta-Glucans => Beta Glucan-Glycocholate Complex | extracellular | - | - | 19119839, 19337540, 17251929 Closed in the default model.
Binding of Betaglucans with Taurocholate | taurocholate + Beta-Glucans => Beta Glucan-Taurocholic Acid Complex | extracellular | - | - | 19119839, 19337540, 17251929 Closed in the default model.
Binding of Betaglucans with Taurodeoxycholate | Beta-Glucans + taurodeoxycholate => Beta Glucan-Taurodeoxycholic Acid Complex | extracellular | - | - | 19119839, 19337540, 17251929 Closed in the default model.
Binding of Guar Gums with Deoxyxholic Acid | 3alpha,12alpha-dihydroxy-5beta-cholanate + Gums => Guar Gum-Deoxyxholic Acid Complex | extracellular | - | - | 21611850, 7825524 Closed in the default model.
Binding of Guar Gums with Glycocholate | glycocholate + Gums => Guar Gum-Glycocholate Complex | extracellular | - | - | 21611850, 7825524 Closed in the default model.
Binding of Guar Gums with Taurocholate | taurocholate + Gums => Guar Gum-Taurocholic Acid Complex | extracellular | - | - | 21611850, 7825524 Closed in the default model.
Binding of Pectins with Deoxycholic Acid | H+ + 3alpha,12alpha-dihydroxy-5beta-cholanate + Pectin => Pectin-Deoxycholic Acid Complex | extracellular | - | - | 16925468, 12537466, 9808647 Closed in the default model.
Binding of Pectins with Glycocholate | glycocholate + H+ + Pectin => Pectin-Glycocholate Complex | extracellular | - | - | 16925468, 12537466, 9808647 Closed in the default model.
Binding of Pectins with Taurocholate | H+ + taurocholate + Pectin => Pectin-Taurocholic Acid Complex | extracellular | - | - | 16925468, 12537466, 9808647 Closed in the default model.
Binding of Psyllium with Glycocholate | glycocholate + Psyllium => Psillium-Glycocholic Acid Complex | extracellular | - | - | - Closed in the default model.
Binding of Psyllium with Taurocholate | taurocholate + Psyllium => Psyllium-Taurocholic Acid Complex | extracellular | - | - | - Closed in the default model.
Binding of Psyllium with Taurodeoxycholate | taurodeoxycholate + Psyllium => Psyllium-Taurodeoxycholic Acid Complex | extracellular | - | - | - Closed in the default model.